One subsystem of E. coli iJR904 (bioasp/meneco-pp), a genome-scale metabolic model of an organism or community that the file does not name: 67 reactions.
The model file names no subsystems; reactions are grouped by the subsystem or pathway that their identifiers have in BiGG, VMH, KEGG or MetaCyc, so a group may be only a fragment of its pathway.

1. N-Acetyl-D-glucosamine transport via PEP:Pyr PTS
   N-Acetyl-D-glucosamine [extraorganism] + Phosphoenolpyruvate [cytosol] → Pyruvate [cytosol] + N-Acetyl-D-glucosamine 6-phosphate [cytosol]

2. Adenosine transport in via proton symport
   Adenosine [extraorganism] + H+ [extraorganism] → H+ [cytosol] + Adenosine [cytosol]

3. ADNt2r
   Adenosine [extraorganism] + H+ [extraorganism] ⇌ H+ [cytosol] + Adenosine [cytosol]

4. L-alanine transport via ABC system
   ala-L [extraorganism] + ATP C10H12N5O13P3 [cytosol] + H2O [cytosol] → ADP C10H12N5O10P2 [cytosol] + H+ [cytosol] + ala-L [cytosol] + Phosphate [cytosol]

5. L-arabinose transport via proton symport
   arab-L [extraorganism] + H+ [extraorganism] ⇌ H+ [cytosol] + arab-L [cytosol]

6. L asparagine reversible transport via proton symport
   asn-L [extraorganism] + H+ [extraorganism] ⇌ H+ [cytosol] + asn-L [cytosol]

7. Choline transport via ABC system
   ATP C10H12N5O13P3 [cytosol] + Choline C5H14NO [extraorganism] + H2O [cytosol] → Choline C5H14NO [cytosol] + ADP C10H12N5O10P2 [cytosol] + H+ [cytosol] + Phosphate [cytosol]

8. Cytidine transport in via proton symport
   Cytidine [extraorganism] + H+ [extraorganism] → H+ [cytosol] + Cytidine [cytosol]

9. D-alanine transport via proton symport
   ala-D [extraorganism] + H+ [extraorganism] ⇌ H+ [cytosol] + ala-D [cytosol]

10. Dihydroxyacetone transport via facilitated diffusion
   Dihydroxyacetone [extraorganism] ⇌ Dihydroxyacetone [cytosol]

11. Iron (II) transport via ABC system
   ATP C10H12N5O13P3 [cytosol] + Fe2+ [extraorganism] + H2O [cytosol] → ADP C10H12N5O10P2 [cytosol] + H+ [cytosol] + Phosphate [cytosol] + Fe2+ [cytosol]

12. D-fructose transport via PEP:Pyr PTS
   D-Fructose [extraorganism] + Phosphoenolpyruvate [cytosol] → Pyruvate [cytosol] + D-Fructose 1-phosphate [cytosol]

13. D-galactonate transport via proton symport, reversible
   galctn-D [extraorganism] + H+ [extraorganism] ⇌ galctn-D [cytosol] + H+ [cytosol]

14. D-galacturonate transport via proton symport, reversible
   D-Galacturonate [extraorganism] + H+ [extraorganism] ⇌ D-Galacturonate [cytosol] + H+ [cytosol]

15. D-galactose transport via ABC system, EC 3.6.3.17
   ATP C10H12N5O13P3 [cytosol] + D-Galactose [extraorganism] + H2O [cytosol] → ADP C10H12N5O10P2 [cytosol] + H+ [cytosol] + D-Galactose [cytosol] + Phosphate [cytosol]

16. D galactose transport in via proton symport
   D-Galactose [extraorganism] + H+ [extraorganism] → H+ [cytosol] + D-Galactose [cytosol]

17. D-glucosamine transport via PEP:Pyr PTS
   D-Glucosamine [extraorganism] + Phosphoenolpyruvate [cytosol] → Pyruvate [cytosol] + D-Glucosamine 6-phosphate [cytosol]

18. D-glucuronate transport via proton symport, reversible
   D-Glucuronate [extraorganism] + H+ [extraorganism] ⇌ H+ [cytosol] + D-Glucuronate [cytosol]

19. L-glutamate transport via ABC system, EC 3.6.3.21
   ATP C10H12N5O13P3 [cytosol] + glu-L [extraorganism] + H2O [cytosol] → ADP C10H12N5O10P2 [cytosol] + H+ [cytosol] + glu-L [cytosol] + Phosphate [cytosol]

20. L glutamate transport via proton symport  reversible
   glu-L [extraorganism] + H+ [extraorganism] ⇌ H+ [cytosol] + glu-L [cytosol]

21. Na+/glutamate symport
   glu-L [extraorganism] + Sodium [extraorganism] → glu-L [cytosol] + Sodium [cytosol]

22. Glycine betaine transport via ABC system
   ATP C10H12N5O13P3 [cytosol] + Glycine betaine [extraorganism] + H2O [cytosol] → ADP C10H12N5O10P2 [cytosol] + H+ [cytosol] + Glycine betaine [cytosol] + Phosphate [cytosol]

23. Glycine betaine transport via proton symport, reversible
   Glycine betaine [extraorganism] + H+ [extraorganism] ⇌ H+ [cytosol] + Glycine betaine [cytosol]

24. Sn-Glycerol 3-phosphate transport via ABC system, EC 3.6.3.20
   ATP C10H12N5O13P3 [cytosol] + Glycerol 3-phosphate [extraorganism] + H2O [cytosol] → ADP C10H12N5O10P2 [cytosol] + H+ [cytosol] + Phosphate [cytosol] + Glycerol 3-phosphate [cytosol]

25. Glycerol-3-phosphate : phosphate antiporter
   Glycerol 3-phosphate [extraorganism] + Phosphate [cytosol] → Phosphate [extraorganism] + Glycerol 3-phosphate [cytosol]

26. Hexadecanoate transport via proton symport
   H+ [extraorganism] + Hexadecanoate (n-C16:0) [extraorganism] → H+ [cytosol] + Hexadecanoate (n-C16:0) [cytosol]

27. L-histidine transport via ABC system, EC 3.6.3.21
   ATP C10H12N5O13P3 [cytosol] + H2O [cytosol] + his-L [extraorganism] → ADP C10H12N5O10P2 [cytosol] + H+ [cytosol] + his-L [cytosol] + Phosphate [cytosol]

28. L histidine reversible transport via proton symport
   H+ [extraorganism] + his-L [extraorganism] ⇌ H+ [cytosol] + his-L [cytosol]

29. L-isoleucine transport via ABC system
   ATP C10H12N5O13P3 [cytosol] + H2O [cytosol] + ile-L [extraorganism] → ADP C10H12N5O10P2 [cytosol] + H+ [cytosol] + Phosphate [cytosol] + ile-L [cytosol]

30. L isoleucine reversible transport via proton symport
   H+ [extraorganism] + ile-L [extraorganism] ⇌ H+ [cytosol] + ile-L [cytosol]

31. Inosine transport in via proton symport
   H+ [extraorganism] + Inosine [extraorganism] → H+ [cytosol] + Inosine [cytosol]

32. INSt2r
   H+ [extraorganism] + Inosine [extraorganism] ⇌ H+ [cytosol] + Inosine [cytosol]

33. Potassium ABC transporter, EC 3.6.3.10, 3.6.3.12
   ATP C10H12N5O13P3 [cytosol] + H2O [cytosol] + Potassium [extraorganism] → ADP C10H12N5O10P2 [cytosol] + H+ [cytosol] + Phosphate [cytosol] + Potassium [cytosol]

34. L-leucine transport via ABC system
   ATP C10H12N5O13P3 [cytosol] + H2O [cytosol] + leu-L [extraorganism] → leu-L [cytosol] + ADP C10H12N5O10P2 [cytosol] + H+ [cytosol] + Phosphate [cytosol]

35. Maltohexaose transport via ABC system
   ATP C10H12N5O13P3 [cytosol] + H2O [cytosol] + Maltohexaose [extraorganism] → Maltohexaose [cytosol] + ADP C10H12N5O10P2 [cytosol] + H+ [cytosol] + Phosphate [cytosol]

36. Maltotriose transport via ABC system, EC 3.6.3
   ATP C10H12N5O13P3 [cytosol] + H2O [cytosol] + Maltotriose C18H32O16 [extraorganism] → ADP C10H12N5O10P2 [cytosol] + Maltotriose C18H32O16 [cytosol] + H+ [cytosol] + Phosphate [cytosol]

37. Maltose transport via ABC system, EC 3.6.3.19
   ATP C10H12N5O13P3 [cytosol] + H2O [cytosol] + Maltose C12H22O11 [extraorganism] → ADP C10H12N5O10P2 [cytosol] + H+ [cytosol] + Phosphate [cytosol] + Maltose C12H22O11 [cytosol]

38. Maltose transport via PEP:Pyr PTS
   Maltose C12H22O11 [extraorganism] + Phosphoenolpyruvate [cytosol] → Pyruvate [cytosol] + Maltose 6'-phosphate [cytosol]

39. D-mannose transport via PEP:Pyr PTS
   D-Mannose [extraorganism] + Phosphoenolpyruvate [cytosol] → Pyruvate [cytosol] + D-Mannose 6-phosphate [cytosol]

40. L-methionine transport via ABC system
   ATP C10H12N5O13P3 [cytosol] + H2O [cytosol] + met-L [extraorganism] → ADP C10H12N5O10P2 [cytosol] + H+ [cytosol] + Phosphate [cytosol] + met-L [cytosol]

41. Mannitol transport via PEP:Pyr PTS
   D-Mannitol [extraorganism] + Phosphoenolpyruvate [cytosol] → Pyruvate [cytosol] + D-Mannitol 1-phosphate [cytosol]

42. Sodium proton antiporter (H:NA is 2)
   2 H+ [extraorganism] + Sodium [cytosol] → 2 H+ [cytosol] + Sodium [extraorganism]

43. L phenylalanine reversible transport via proton symport
   H+ [extraorganism] + phe-L [extraorganism] ⇌ H+ [cytosol] + phe-L [cytosol]

44. Putrescine transport via ABC system, EC 3.6.3.31
   ATP C10H12N5O13P3 [cytosol] + H2O [cytosol] + Putrescine [extraorganism] → Putrescine [cytosol] + ADP C10H12N5O10P2 [cytosol] + H+ [cytosol] + Phosphate [cytosol]

45. D-ribose transport via ABC system, EC 3.6.3.17
   ATP C10H12N5O13P3 [cytosol] + H2O [cytosol] + rib-D [extraorganism] → ADP C10H12N5O10P2 [cytosol] + H+ [cytosol] + rib-D [cytosol] + Phosphate [cytosol]

46. L serine reversible transport via proton symport
   H+ [extraorganism] + ser-L [extraorganism] ⇌ H+ [cytosol] + ser-L [cytosol]

47. Spermidine transport via ABC system, EC 3.6.3.31
   ATP C10H12N5O13P3 [cytosol] + H2O [cytosol] + Spermidine [extraorganism] → ADP C10H12N5O10P2 [cytosol] + H+ [cytosol] + Spermidine [cytosol] + Phosphate [cytosol]

48. SUCCt2b
   H+ [cytosol] + Succinate [cytosol] → H+ [extraorganism] + Succinate [extraorganism]

49. Tartrate/succinate antiporter
   Succinate [cytosol] + tartr-L [extraorganism] ⇌ tartr-L [cytosol] + Succinate [extraorganism]

50. Sucrose transport via PEP:Pyr PTS
   Phosphoenolpyruvate [cytosol] + Sucrose C12H22O11 [extraorganism] → Pyruvate [cytosol] + Sucrose 6-phosphate [cytosol]

51. Sulfate transport via ABC system, EC 3.6.3.25
   ATP C10H12N5O13P3 [cytosol] + H2O [cytosol] + Sulfate [extraorganism] → ADP C10H12N5O10P2 [cytosol] + H+ [cytosol] + Sulfate [cytosol] + Phosphate [cytosol]

52. Thymidine transport in via proton symport
   H+ [extraorganism] + Thymidine C10H14N2O5 [extraorganism] → Thymidine C10H14N2O5 [cytosol] + H+ [cytosol]

53. Thiamine transport via ABC system
   ATP C10H12N5O13P3 [cytosol] + H2O [cytosol] + Thiamin [extraorganism] → ADP C10H12N5O10P2 [cytosol] + H+ [cytosol] + Thiamin [cytosol] + Phosphate [cytosol]

54. L threonine reversible transport via proton symport
   H+ [extraorganism] + thr-L [extraorganism] ⇌ thr-L [cytosol] + H+ [cytosol]

55. Trehalose transport via PEP:Pyr PTS, EC 2.7.1.69
   Phosphoenolpyruvate [cytosol] + Trehalose [extraorganism] → Alpha,alpha'-Trehalose 6-phosphate [cytosol] + Pyruvate [cytosol]

56. L tryptophan reversible transport via proton symport
   H+ [extraorganism] + trp-L [extraorganism] ⇌ trp-L [cytosol] + H+ [cytosol]

57. Thiosulfate transport via ABC system, EC 3.6.3.25
   ATP C10H12N5O13P3 [cytosol] + H2O [cytosol] + Thiosulfate [extraorganism] → ADP C10H12N5O10P2 [cytosol] + H+ [cytosol] + Phosphate [cytosol] + Thiosulfate [cytosol]

58. Tetradecanoate transport via proton symport
   H+ [extraorganism] + Tetradecanoate (n-C14:0) [extraorganism] → H+ [cytosol] + Tetradecanoate (n-C14:0) [cytosol]

59. L tyrosine reversible transport via proton symport
   H+ [extraorganism] + tyr-L [extraorganism] ⇌ tyr-L [cytosol] + H+ [cytosol]

60. Uracil transport in via proton symport
   H+ [extraorganism] + Uracil [extraorganism] → H+ [cytosol] + Uracil [cytosol]

61. L-valine transport via ABC system
   ATP C10H12N5O13P3 [cytosol] + H2O [cytosol] + val-L [extraorganism] → ADP C10H12N5O10P2 [cytosol] + H+ [cytosol] + val-L [cytosol] + Phosphate [cytosol]

62. L valine reversible transport via proton symport
   H+ [extraorganism] + val-L [extraorganism] ⇌ H+ [cytosol] + val-L [cytosol]

63. Xanthine transport in via proton symport
   H+ [extraorganism] + Xanthine [extraorganism] → H+ [cytosol] + Xanthine [cytosol]

64. D-xylose transport via ABC system
   ATP C10H12N5O13P3 [cytosol] + H2O [cytosol] + xyl-D [extraorganism] → ADP C10H12N5O10P2 [cytosol] + H+ [cytosol] + xyl-D [cytosol] + Phosphate [cytosol]

65. D-xylose transport in via proton symport
   H+ [extraorganism] + xyl-D [extraorganism] → H+ [cytosol] + xyl-D [cytosol]

66. Nitrite transport in via proton symport, reversible
   H+ [extraorganism] + Nitrite [extraorganism] ⇌ Nitrite [cytosol] + H+ [cytosol]

67. Nitrate transport in via nitrite antiport
   Nitrite [cytosol] + Nitrate [extraorganism] → Nitrate [cytosol] + Nitrite [extraorganism]

Subsystem: Transport